Biosynthesis of type II polyketide products in Escherichia coli str. K-12 substr. MG1655
Subsystem of Path2Models BMID000000140222, a genome-scale metabolic model of Escherichia coli str. K-12 substr. MG1655. It holds 1 reaction and 2 genes.
The model assigns no subsystems; reactions are grouped by the KEGG pathway of their KEGG reaction, so a group may be only a fragment of its pathway. Arrows are two-way because the pipeline did not curate directions.

reaction | equation | compartment | EC | gene rule | PMID
MNXR55427_i: FMNH2:NAD+ oxidoreductase | 2 H(+) + NADH(2-) + flavin mononucleotide <=> FMNH2 + NAD(+) | intracellular | 1.5.1.-, 1.5.1.29, 1.5.1.39, 1.5.1.41, 1.5.1.42 | fre or ssuE | -

Genes: fre, ssuE